Pathway: Nucleotide excision repair - Enterobacter cloacae subsp. dissolvens SDM
KEGG pathway enl03420
Organism: Enterobacter cloacae subsp. dissolvens SDM (Prokaryotes > Bacteria > Enterobacteria > Enterobacter)
Projected from a reference pathway through KEGG orthologs, so not all of it need apply to this organism.
Only part of this genome's gene assignments is listed here.
Class: Genetic Information Processing > Replication and repair

Nucleotide excision repair (NER) is a mechanism to recognize and repair bulky DNA damage caused by compounds, environmental carcinogens, and exposure to UV-light. In humans hereditary defects in the NER pathway are linked to at least three diseases: xeroderma pigmentosum (XP), Cockayne syndrome (CS), and trichothiodystrophy (TTD). The repair of damaged DNA involves at least 30 polypeptides within two different sub-pathways of NER known as transcription-coupled repair (TCR-NER) and global genome repair (GGR-NER). TCR refers to the expedited repair of lesions located in the actively transcribed strand of genes by RNA polymerase II (RNAP II). In GGR-NER the first step of damage recognition involves XPC-hHR23B complex together with XPE complex (in prokaryotes, uvrAB complex). The following steps of GGR-NER and TCR-NER are similar.

Genes:
* ligB (A3UG_00645): DNA ligase (NAD+) [K01972; EC 6.5.1.2]
* ligA (A3UG_16450): DNA ligase (NAD+) [K01972; EC 6.5.1.2]
* A3UG_22735: DNA polymerase I [K02335; EC 2.7.7.7]
* A3UG_22090: DNA-dependent helicase II [K03657; EC 5.6.2.4]
* uvrA (A3UG_01555): excinuclease ABC subunit A [K03701]
* uvrC (A3UG_14255): excinuclease ABC subunit C [K03703]
